9-cis, 11-trans-octadecadienoyl-CoA degradation (isomerase-dependent, yeast) in an organism or community that the file does not name
Subsystem of filtered-Reactions.tbl (DriesClose/Validation-PaRMMoSaHN), a genome-scale metabolic model of an organism or community that the file does not name. It holds 24 reactions and 3 genes.

- CoA + 3-Oxoadipyl-CoA -> Acetyl-CoA + Succinyl-CoA in the cytosol. Succinyl-CoA:acetyl-CoA C-acyltransferase (EC 2.3.1.9, 2.3.1.16), encoded by EGBHEG_13825 or EGBHEG_24725. KEGG R00829; MetaNetX MNXR94967.
- Acetyl-CoA + Propionyl-CoA <-> CoA + 2-Methylacetoacetyl-CoA in the cytosol. acetyl-CoA:propanoyl-CoA 2-C-acetyltransferase (EC 2.3.1.9, 2.3.1.16), encoded by EGBHEG_13825 or EGBHEG_24725. KEGG R00927; MetaNetX MNXR95195.
- Acetyl-CoA + Butyryl-CoA <-> CoA + 3-Oxohexanoyl-CoA in the cytosol. butanoyl-CoA:acetyl-CoA C-butanoyltransferase (EC 2.3.1.9, 2.3.1.16), encoded by EGBHEG_13825 or EGBHEG_24725. KEGG R01177; MetaNetX MNXR95196.
- Acetyl-CoA + Octanoyl-CoA <-> CoA + 3-Oxodecanoyl-CoA in the cytosol. Octanoyl-CoA:acetyl-CoA C-acyltransferase (EC 2.3.1.9, 2.3.1.16), encoded by EGBHEG_13825 or EGBHEG_24725. KEGG R03778; MetaNetX MNXR95198.
- Acetyl-CoA + Myristoyl-CoA <-> CoA + 3-Oxopalmitoyl-CoA in the cytosol. myristoyl-CoA:acetylCoA C-myristoyltransferase (EC 2.3.1.9, 2.3.1.16), encoded by EGBHEG_13825 or EGBHEG_24725. KEGG R03991; MetaNetX MNXR95203.
- Acetyl-CoA + Decanoyl-CoA <-> CoA + 3-Oxododecanoyl-CoA in the cytosol. Decanoyl-CoA:acetyl-CoA C-acyltransferase (EC 2.3.1.9, 2.3.1.16), encoded by EGBHEG_13825 or EGBHEG_24725. KEGG R04742; MetaNetX MNXR95200.
- Acetyl-CoA + Hexanoyl-CoA <-> CoA + 3-Oxooctanoyl-CoA in the cytosol. Hexanoyl-CoA:acetyl-CoA C-acyltransferase (EC 2.3.1.9, 2.3.1.16), encoded by EGBHEG_13825 or EGBHEG_24725. KEGG R04747; MetaNetX MNXR109092.
- CoA + Benzoyl acetyl-CoA <-> H+ + Acetyl-CoA + Benzoyl-CoA in the cytosol. rxn03796 (EC 2.3.1.9, 2.3.1.16), encoded by EGBHEG_13825 or EGBHEG_24725. KEGG R05506; MetaNetX MNXR109642.
- Acetyl-CoA + Acyl-CoA <-> CoA + 3-Oxoacyl-CoA in the cytosol. Acyl-CoA:acetyl-CoA C-acyltransferase (EC 2.3.1.9, 2.3.1.16), encoded by EGBHEG_13825 or EGBHEG_24725. KEGG R00391; MetaNetX MNXR100928.
- Acetyl-CoA + Lauroyl-CoA <-> CoA + 3-Oxotetradecanoyl-CoA in the cytosol. Lauroyl-CoA:acetyl-CoA C-acyltransferase (EC 2.3.1.9, 2.3.1.16), encoded by EGBHEG_13825 or EGBHEG_24725. KEGG R03858; MetaNetX MNXR95201.
- Acetyl-CoA + OPC6-CoA <-> CoA + 3-Oxo-OPC8-CoA in the cytosol. rxn07681 (EC 2.3.1.9, 2.3.1.16), encoded by EGBHEG_13825 or EGBHEG_24725. KEGG R07891; MetaNetX MNXR111474.
- Acetyl-CoA + OPC4-CoA <-> CoA + 3-Oxo-OPC6-CoA in the cytosol. rxn07685 (EC 2.3.1.9, 2.3.1.16), encoded by EGBHEG_13825 or EGBHEG_24725. KEGG R07895; MetaNetX MNXR111478.
- Acetyl-CoA + (+)-7-Isojasmonic acid CoA <-> CoA + 3-Oxo-OPC4-CoA in the cytosol. rxn07689 (EC 2.3.1.9, 2.3.1.16), encoded by EGBHEG_13825 or EGBHEG_24725. KEGG R07899; MetaNetX MNXR111482.
- Acetyl-CoA + (4Z,7Z,10Z,13Z,16Z,19Z)-Docosahexaenoyl-CoA <-> CoA + (6Z,9Z,12Z,15Z,18Z,21Z)-3-Oxotetracosahexa-6,9,12,15,18,21-enoyl-CoA in the cytosol. rxn07727 (EC 2.3.1.9, 2.3.1.16), encoded by EGBHEG_13825 or EGBHEG_24725. KEGG R07937; MetaNetX MNXR111520.
- Acetyl-CoA + (4Z,7Z,10Z,13Z,16Z)-Docosapentaenoyl-CoA <-> CoA + (6Z,9Z,12Z,15Z,18Z)-3-Oxotetracosapenta-6,9,12,15,18-enoyl-CoA in the cytosol. rxn07743 (EC 2.3.1.9, 2.3.1.16), encoded by EGBHEG_13825 or EGBHEG_24725. KEGG R07953; MetaNetX MNXR111536.
- CoA + 7-Methyl-3-oxo-6-octenoyl-CoA <-> Acetyl-CoA + 5-Methylhex-4-enoyl-CoA in the cytosol. 7-methyl-3-oxo-6-octenoyl-CoA:acetyl-CoA C-acyltransferase (EC 2.3.1.9, 2.3.1.16), encoded by EGBHEG_13825 or EGBHEG_24725. KEGG R08091; MetaNetX MNXR111670.
- CoA + 5-Methyl-3-oxo-4-hexenoyl-CoA <-> H+ + Acetyl-CoA + Dimethylacryloyl-CoA in the cytosol. 3-methylcrotonyl-CoA:acetyl-CoA C-acyltransferase (EC 2.3.1.9, 2.3.1.16), encoded by EGBHEG_13825 or EGBHEG_24725. KEGG R08095; MetaNetX MNXR111674.
- CoA + 3alpha,7alpha-Dihydroxy-5beta-24-oxocholestanoyl-CoA -> Propionyl-CoA + Chenodeoxyglycocholoyl-CoA in the cytosol. acetyl-CoA C-acyltransferase, putative / 3-ketoacyl-CoA thiolase, putative (EC 2.3.1.9, 2.3.1.16), encoded by EGBHEG_13825 or EGBHEG_24725.
- CoA + 3-Oxostearoyl-CoA -> H+ + Acetyl-CoA + Palmitoyl-CoA in the cytosol. 3-ketoacyl-CoA thiolase (EC 2.3.1.9, 2.3.1.16), encoded by EGBHEG_13825 or EGBHEG_24725.
- O2 + Palmitoyl-CoA -> H2O2 + (2E)-Hexadecenoyl-CoA in the cytosol. acyl-CoA oxidase (hexadecanoyl-CoA), peroxisomal (EC 1.3.3.6), encoded by EGBHEG_25185.
- H+ + O2 + strcoa -> H2O2 + (2E)-Octadecenoyl-CoA in the cytosol. acyl-CoA oxidase (octadecanoyl-CoA), peroxisomal (EC 1.3.3.6), encoded by EGBHEG_25185.
- O2 + Myristoyl-CoA -> H2O2 + (2E)-Tetradecenoyl-CoA in the cytosol. acyl-CoA oxidase (EC 1.3.3.6), encoded by EGBHEG_25185.
- O2 + Lauroyl-CoA -> H2O2 + (2E)-Dodecenoyl-CoA in the cytosol. acyl-CoA oxidase (dodecanoyl-CoA), peroxisomal (EC 1.3.3.6), encoded by EGBHEG_25185.
- O2 + Decanoyl-CoA -> H2O2 + (2E)-Decenoyl-CoA in the cytosol. acyl-CoA oxidase (decanoyl-CoA), peroxisomal (EC 1.3.3.6), encoded by EGBHEG_25185.